One subsystem of KBase model GCF_000833575.1, a genome-scale metabolic model of Corynebacterium singulare: 11 reactions and 9 genes.
The model file names no subsystems; reactions are grouped by the subsystem or pathway that their identifiers have in BiGG, VMH, KEGG or MetaCyc, so a group may be only a fragment of its pathway.

1. CoA:apo-[acyl-carrier-protein] pantetheinephosphotransferase, EC 2.7.8.-, 2.7.8.7
   CoA + apo-ACP <-> Adenosine 3-5-bisphosphate + ACP  (cytosol)
   Genes: CSING_RS10440
   KEGG R01625

2. ATP:pantothenate 4'-phosphotransferase, EC 2.7.1.33
   ATP + PAN <-> ADP + H+ + 4-phosphopantothenate  (cytosol)
   Genes: CSING_RS04930
   KEGG R03018

3. (R)-4'-Phosphopantothenate:L-cysteine ligase, EC 6.3.2.5
   CTP + L-Cysteine + 4-phosphopantothenate -> PPi + CMP + 2 H+ + (R)-4'-Phosphopantothenoyl-L-cysteine  (cytosol)
   Genes: CSING_RS06375
   KEGG R04231

4. N-[(R)-4'-Phosphopantothenoyl]-L-cysteine carboxy-lyase, EC 4.1.1.36
   H+ + (R)-4'-Phosphopantothenoyl-L-cysteine -> CO2 + Phosphopantetheine  (cytosol)
   Genes: CSING_RS06375
   KEGG R03269

5. ATP:pantetheine-4'-phosphate adenylyltransferase, EC 2.7.7.3
   ATP + Phosphopantetheine <-> PPi + Dephospho-CoA  (cytosol)
   Genes: CSING_RS06290
   KEGG R03035

6. ATP:dephospho-CoA 3'-phosphotransferase, EC 2.7.1.24
   ATP + Dephospho-CoA -> ADP + CoA + H+  (cytosol)
   Genes: CSING_RS07320
   KEGG R00130

7. (R)-4'-Phosphopantothenate:L-cysteine ligase, EC 6.3.2.5, 6.3.2.51
   ATP + L-Cysteine + 4-phosphopantothenate -> PPi + AMP + 2 H+ + (R)-4'-Phosphopantothenoyl-L-cysteine  (cytosol)
   Genes: CSING_RS06375
   KEGG R04230

8. (R)-Pantoate:NADP+ 2-oxidoreductase, EC 1.1.1.169
   NADP + Pantoate <-> NADPH + H+ + 2-Dehydropantoate  (cytosol)
   Genes: CSING_RS06000 or CSING_RS11290
   KEGG R02472

9. 5,10-Methylenetetrahydrofolate:3-methyl-2-oxobutanoate hydroxymethyltransferase, EC 2.1.2.11
   H2O + 3-Methyl-2-oxobutanoate + 5-10-Methylenetetrahydrofolate <-> Tetrahydrofolate + 2-Dehydropantoate  (cytosol)
   Genes: CSING_RS10140
   KEGG R01226

10. 2,3-Dihydroxy-3-methylbutanoate:NADP+ oxidoreductase (isomerizing), EC 1.1.1.86
   NADPH + H+ + ALCTT <-> NADP + 2,3-Dihydroxy-isovalerate  (cytosol)
   Genes: CSING_RS06000
   KEGG R03051

11. 2,3-Dihydroxy-3-methylbutanoate hydro-lyase, EC 4.2.1.9
   2,3-Dihydroxy-isovalerate -> H2O + 3-Methyl-2-oxobutanoate  (cytosol)
   Genes: CSING_RS05980
   KEGG R01209

Subsystem: Pantothenate and CoA biosynthesis